AGORA2 Helicobacter pylori A45: Fructose and mannose metabolism
Organism: Helicobacter pylori A45
8 reactions and 11 genes.
Reactions are grouped by the subsystem they have in other AGORA2 strains.

1. D-Fructose 1-Phosphate D-Glyceraldehyde-3-Phosphate-Lyase (FBA2), EC 4.1.2.13
   D-Fructose 1-phosphate ⇌ Dihydroxyacetone phosphate + D-Glyceraldehyde  (cytoplasm)
   Genes: C528_RS11080

2. Mannose-1-Phosphate Guanylyltransferase (GDP) (MAN1PT2), EC 2.7.7.22
   GDP + H+ + D-Mannose 1-phosphate → GDP-alpha-D-mannose(2-) + phosphate  (cytoplasm)
   Genes: C528_RS11720 or C528_RS11720

3. GDP-D-Mannose Dehydratase (GMAND), EC 4.2.1.47
   GDP-alpha-D-mannose(2-) → GDP-4-dehydro-6-deoxy-alpha-D-mannose(2-) + H2O  (cytoplasm)
   Genes: C528_RS11715 or WP_001916841.1

4. GDP-L-Fucose Synthase (GFUCS), EC 1.1.1.271
   GDP-4-dehydro-6-deoxy-alpha-D-mannose(2-) + H+ + NADPH → GDP-L-fucose(2-) + NADP+  (cytoplasm)
   Genes: C528_RS11710

5. Phosphomannomutase (PMANM), EC 5.4.2.8
   D-Mannose 1-phosphate ⇌ D-Mannose 6-phosphate  (cytoplasm)
   Genes: C528_RS13715 or WP_001917187.1

6. Mannose-6-Phosphate Isomerase (MAN6PI), EC 5.3.1.8
   D-Mannose 6-phosphate ⇌ D-Fructose 6-phosphate  (cytoplasm)
   Genes: C528_RS11720

7. salicylaldehyde:NAD+ oxidoreductase (SCALDOR)
   H2O + NAD+ + Salicylaldehyde ⇌ 2 H+ + NADH + Salicylic acid, o-Hydroxybenzoic acid  (cytoplasm)
   Genes: C528_RS15025 or WP_001917381.1

8. xylose isomerase (XYLI2), EC 5.3.1.5
   D-glucose ⇌ D-Fructose  (cytoplasm)
   Genes: WP_001917404.1 or C528_RS15145